One subsystem of EMBL GEMs Lactobacillus ruminis ATCC 27782, a genome-scale metabolic model of Lactobacillus ruminis ATCC 27782: 3 reactions.
The model file names no subsystems; reactions are grouped by the subsystem or pathway that their identifiers have in BiGG, VMH, KEGG or MetaCyc, so a group may be only a fragment of its pathway.

1. Dihydroneopterin aldolase
   Dihydroneopterin => Glycolaldehyde + 2 Amino 4 hydroxy 6 hydroxymethyl 7 8 dihydropteridine  (cytosol)

2. Dihydropteroate synthase
   4-Aminobenzoate + 2 Amino 4 hydroxy 6 hydroxymethyl 7 8 dihydropteridine => Dihydropteroate + H2O  (cytosol)

3. PABB, EC 2.6.1.85
   Chorismate + Ammonium => 4-amino-4-deoxychorismate + H2O  (cytosol)

Subsystem: Folate biosynthesis